NAD de novo biosynthesis I (from aspartate) in Ectocarpus
Subsystem of phaeogem Ectocarpus sp2 MALE, a genome-scale metabolic model of Ectocarpus. It holds 6 reactions and 7 genes.

- L-aspartate + dioxygen → H+ + 2-iminosuccinate + hydrogen peroxide in the cytosol. L-aspartate oxidase, encoded by Ecto_sp2_M_contig2917_7918_1.
- 2-iminosuccinate + glycerone phosphate → quinolinate + 2 H2O + phosphate in the cytosol. quinolinate synthase, encoded by Ecto_sp2_M_contig2474_6882_1.
- 5-phospho-α-D-ribose 1-diphosphate + quinolinate + 2 H+ → β-nicotinate D-ribonucleotide + diphosphate + CO2 in the cytosol. Nicotinate-nucleotide:pyrophosphate phosphoribosyltransferase, encoded by (Ecto_sp2_M_contig5391_11950_1) or (Ecto_sp2_M_contig2374_6620_1).
- β-nicotinate D-ribonucleotide + ATP + H+ → nicotinate adenine dinucleotide + diphosphate in the cytosol. ATP:nicotinamide-nucleotide adenylyltransferase, encoded by (Ecto_sp2_M_contig1942_5273_1) or (Ecto_sp2_M_contig852_15530_1).
- ATP + nicotinate adenine dinucleotide + L-glutamine + H2O → H+ + L-glutamate + AMP + diphosphate + NAD+ in the cytosol. Deamido-NAD+:L-glutamine amido-ligase (AMP-forming), encoded by Ecto_sp2_M_contig233_6509_1.
- ammonium + ATP + nicotinate adenine dinucleotide → H+ + AMP + diphosphate + NAD+ in the cytosol. NAD+ synthase, encoded by Ecto_sp2_M_contig233_6509_1.